AGORA 1.03 Prevotella timonensis CRIS 5C-B1: genome-scale metabolic model of Prevotella timonensis CRIS 5C-B1
AGORA reconstructs the metabolism of human gut microbes semi-automatically (Magnusdottir et al. 2017, PMID 27893703).

The model has 955 reactions, 892 metabolites and 488 genes. Metabolites by compartment: cytosol 803, extracellular space 89.

Subsystems (reactions, genes):
- Glycerophospholipid metabolism: 110, 14
- Fatty acid synthesis: 105, 6
- Exchange/demand reaction: 99, 103
- Transport, extracellular: 94, 22
- Nucleotide interconversion: 67, 27
- Lipopolysaccharide biosynthesis: 30, 11
- Folate metabolism: 28, 22
- Glycolysis/gluconeogenesis: 25, 26
- Cell wall biosynthesis: 21, 17
- NAD metabolism: 20, 16
- Peptide metabolism: 18, 3
- Vitamin B2 metabolism: 15, 15
- Terpenoid backbone biosynthesis: 15, 9
- Ubiquinone and other terpenoid-quinone biosynthesis: 14, 9
- Glycine, serine, alanine, and threonine metabolism: 14, 15
- Pyrimidine synthesis: 14, 16
- Arginine and proline metabolism: 13, 9
- Aminosugar metabolism: 13, 17
- Pentose phosphate pathway: 13, 11
- Starch and sucrose metabolism: 12, 8
- Pyrimidine catabolism: 12, 11
- Citric acid cycle: 12, 12
- Purine synthesis: 11, 11
- Methionine and cysteine metabolism: 11, 7
- Phenylalanine metabolism: 11, 11
- Purine catabolism: 10, 10
- Vitamin B12 metabolism: 10, 3
- CoA synthesis: 8, 6
- Fructose and mannose metabolism: 8, 9
- Pentose and glucuronate interconversions: 7, 7
- Propanoate metabolism: 7, 7
- Thiamine metabolism: 7, 6
- Lysine metabolism: 6, 2
- Alanine and aspartate metabolism: 6, 7
- Vitamin B6 metabolism: 6, 6
- Reactions with no subsystem: 6, 21
- Galactose metabolism: 6, 7
- Glutamate metabolism: 6, 7
- Valine, leucine, and isoleucine metabolism: 6, 1
- Pyruvate metabolism: 5, 5
- Histidine metabolism: 5, 5
- Nucleotide salvage pathway: 4, 3
- Cholesterol metabolism: 4, 3
- Tyrosine metabolism: 4, 3
- Fatty acid oxidation: 3, 4
- Heme synthesis: 3, 3
- Tetrahydrobiopterin metabolism: 3, 2
- Urea cycle: 3, 2
- Ascorbate and aldarate metabolism: 2, 2
- Aminobenzoate degradation: 2, 4
- Glutathione metabolism: 2, 3
- Nucleotide sugar metabolism: 2, 2
- Miscellaneous: 2, 0
- Tryptophan metabolism: 2, 2
- Others: 2, 2
- beta-Alanine metabolism: 1, 1
- Biotin metabolism: 1, 1
- tRNA Charging: 1, 1
- Squalene and cholesterol synthesis: 1, 1
- O-Glycan degradation: 1, 1
- Glyoxylate and dicarboxylate metabolism: 1, 1
- Oxidative phosphorylation: 1, 0
- Lipoate metabolism: 1, 1
- Plant polysaccharide degradation: 1, 2
- ROS detoxification: 1, 1
- Sulfur metabolism: 1, 1

Biomass reaction biomass287: 0.0030965 10-Formyltetrahydrofolate + 0.0030965 2-Demethylmenaquinone 8 + 0.0030965 5-Methyltetrahydrofolate + 0.0030965 acyl carrier protein + 0.025011 Peptidoglycan polymer (n subunits) + 0.0030965 Adenosylcobalamin + 0.42793 L-alanine + 0.0030965 S-Adenosyl-L-methionine + 0.2467 L-argininium(1+) + 0.20083 L-asparagine + 0.20083 L-aspartate(1-) + 40.1102 ATP + 0.0030965 calcium(2+) + 0.0030965 Chloride + 0.010648 cardiolipin (tetraoctadecanoyl, n-C18:0) + 0.010648 cardiolipin (14-methyl-hexadecanoyl, anteiso-C17) + 0.010648 cardiolipin (15-methyl-hexadecanoyl, iso-C17) + 0.0030965 Coenzyme A + 0.0030965 Co2+ + 0.025011 core oligosaccharide lipid A + 0.084104 CTP + 0.0030965 Cu2+ + 0.076146 L-cysteine + 0.018521 dATP + 0.013523 dCTP + 0.013523 dGTP + DNA replication + 0.018521 dTTP + 0.0030965 Flavin adenine dinucleotide oxidized + 0.0030965 Fe2+ + 0.0030965 Fe3+ + 0.21909 L-glutamine + 0.21909 L-glutamate(1-) + 0.50987 Glycine + 0.0030965 Reduced glutathione + 0.13541 GTP + 35.5403 Water + 0.079264 L-histidine + 0.2418 L-isoleucine + 0.0030965 potassium + 0.37539 L-leucine + 0.28544 L-lysinium(1+) + 0.1278 L-methionine + 0.0030965 magnesium + 0.0030965 Mn2+ + 0.0030965 Menaquinone 8 + 0.0030965 Nicotinamide adenine dinucleotide + 0.0030965 Nicotinamide adenine dinucleotide phosphate + 0.010648 phosphatidylethanolamine (dioctadecanoyl, n-C18:0) + 0.010648 Phosphatidylethanolamine (14-methyl-hexadecanoyl, anteiso-C17) + 0.010648 Phosphatidylethanolamine (15-methyl-hexadecanoyl, iso-C17) + 0.010648 Phosphatidylglycerol (dioctadecanoyl, n-C18:0) + 0.010648 Phosphatidylglycerol (14-methyl-hexadecanoyl, anteiso-C17) + 0.010648 Phosphatidylglycerol (15-methyl-hexadecanoyl, iso-C17) + 0.15452 L-phenylalanine + 0.0030965 Protoheme + 0.18435 L-proline + Protein biosynthesis + 0.0030965 Putrescine + 0.0030965 Pyridoxal 5-phosphate + 0.0030965 Ubiquinone-8 + 0.0030965 Riboflavin + RNA transcription + 0.17946 L-serine + 0.0030965 Siroheme + 0.0030965 sulfate + 0.0030965 Spermidine + 0.0030965 5,6,7,8-Tetrahydrofolate + 0.0030965 Thiamine diphosphate + 0.21107 L-threonine + 0.047202 L-tryptophan + 0.12068 L-tyrosine + 0.025011 Undecaprenyl diphosphate + 0.090832 UTP + 0.35223 L-valine + 0.0030965 Zinc => 0.025011 Peptidoglycan polymer (n-1 subunits) + 40 ADP + 0.0030965 apoprotein + Produced biomass + 0.0030965 Cobinamide + 0.0030965 5,6-Dimethylbenzimidazole + 40 proton + 39.9969 hydrogenphosphate + 0.48461 Diphosphate